AGORA2 Pseudomonas aeruginosa CI27: Urea cycle
Organism: Pseudomonas aeruginosa CI27
9 reactions and 17 genes.
Reactions are grouped by the subsystem they have in other AGORA2 strains.

reaction | equation | compartment | EC | gene rule | PMID
ACGS: N-acetylglutamate synthase | Acetyl-CoA + L-glutamate → N-acetyl-L-glutamate(2-) + CoA + H+ | cytoplasm | 2.3.1.1 | 1163396.3.4928_19_1.peg or 1163396.3.4928_19_1.peg or 1163396.3.5876_1.peg | -
ACODAr: Acetylornithine deacetylase, reversible | N(2)-acetyl-L-ornithine + H2O ⇌ Acetate + Ornithine | cytoplasm | 3.5.1.14, 3.5.1.16 | 1163396.3.256_14.peg or 1163396.3.4477_10.peg or 1163396.3.579.peg | -
GLYAMDTRc: Glycine Amidinotransferase, Cytosolic | L-arginine + Glycine ⇌ guanidinoacetic acid + Ornithine | cytoplasm | 2.1.4.1 | PACI27_RS11680 or WP_003090868.1 | -
OCBT: ornithine carbamoyltransferase | Carbamoyl phosphate + Ornithine ⇌ L-citrulline + H+ + phosphate | cytoplasm | 2.1.3.3 | 1163396.3.1534_21.peg or 1163396.3.5842_21.peg | -
ORNDC: Ornithine Decarboxylase | H+ + Ornithine → CO2 + Putrescine | cytoplasm | 4.1.1.17 | WP_003094617.1 or WP_003096431.1 or PACI27_RS29815 | -
SPMS: Spermidine Synthase | S-Adenosylmethioninamine + Putrescine → 5-Methylthioadenosine + H+ + Spermidine | cytoplasm | 2.5.1.16 | PACI27_RS27225 or WP_003103196.1 or PACI27_RS17895 | -
AGPR: N-acetyl-g-glutamyl-phosphate reductase | 2-acetamido-5-oxopentanoate + NADP+ + phosphate ⇌ N-acetyl-L-gamma-glutamyl phosphate(3-) + H+ + NADPH | cytoplasm | 1.2.1.38 | 1163396.3.5999.peg | -
ARGN: Arginase | L-arginine + H2O → Ornithine + Urea | cytoplasm | 3.5.3.1 | WP_003141831.1 | -
G5SADs: L-Glutamate 5-Semialdehyde Dehydratase (Spontaneous) | L-Glutamate 5-semialdehyde → 1-Pyrroline-5-carboxylate + H2O + H+ | cytoplasm | - | - | -